Folate biosynthesis in Levilactobacillus brevis
Subsystem of Lactobacillus brevis (jmcamza/biotech-strains-gems), a genome-scale metabolic model of Levilactobacillus brevis. It holds 3 reactions.
The model file names no subsystems; reactions are grouped by the subsystem or pathway that their identifiers have in BiGG, VMH, KEGG or MetaCyc, so a group may be only a fragment of its pathway.

- Dihydroneopterin → Glycolaldehyde + 2 Amino 4 hydroxy 6 hydroxymethyl 7 8 dihydropteridine in the cytosol. Dihydroneopterin aldolase, no gene assigned.
- 4-Aminobenzoate + 2 Amino 4 hydroxy 6 hydroxymethyl 7 8 dihydropteridine → Dihydropteroate + H2O in the cytosol. Dihydropteroate synthase, no gene assigned.
- Chorismate + Ammonium → 4-amino-4-deoxychorismate + H2O in the cytosol. PABB (EC 2.6.1.85), no gene assigned.